monoacylsucrose biosynthesis (Solanum) in an organism or community that the file does not name
Subsystem of metaCycRxns (SysBioChalmers/RAVEN), a genome-scale metabolic model of an organism or community that the file does not name. It holds 5 reactions.

1. sucrose 4-lauroyltransferase (RXN18C3-28)
   Lauroyl-CoA + Sucrose => CoA + 4-dodecanoylsucrose
   Evidence: PMID 26715757

2. sucrose 4-decanoyltransferase (RXN18C3-27)
   Decanoyl-CoA + Sucrose => CoA + 4-caprylsucrose
   Evidence: PMID 26715757

3. sucrose 4-2-methylbutanoyltransferase (RXN18C3-26)
   2-Methylbutyryl-CoA + Sucrose => CoA + 4-(2-methylbutanoyl)sucrose
   Evidence: PMID 26715757

4. sucrose 4-isovaleroyltransferase (RXN18C3-25)
   Isovaleryl-CoA + Sucrose => CoA + 4-(3-methylbutanoyl)sucrose
   Evidence: PMID 26715757

5. sucrose 4-isobutanoyltransferase (RXN18C3-24)
   Isobutyryl-CoA + Sucrose => CoA + 4-(isobutanoyl)sucrose
   Evidence: PMID 26715757